Cardiolipin Biosynthesis CL(i-13:0/a-15:0/i-16:0/i-15:0) (SMP0055775, PW056692)

Organism: Homo sapiens
Category: Disease

Summary:
Cardiolipin (CL) is an important component of the inner mitochondrial membrane where it constitutes about 20% of the total lipid composition. It is essential for the optimal function of numerous enzymes that are involved in mitochondrial energy metabolism. (Wikipedia) Cardiolipin biosynthesis occurs mainly in the mitochondria, but there also exists an alternative synthesis route for CDP-diacylglycerol that takes place in the endoplasmic reticulum. This second route may supplement this pathway. All membrane-localized enzymes are coloured dark green in the image. First, dihydroxyacetone phosphate (or glycerone phosphate) from glycolysis is used by the cytosolic enzyme glycerol-3-phosphate dehydrogenase [NAD(+)] to synthesize sn-glycerol 3-phosphate. Second, the mitochondrial outer membrane enzyme glycerol-3-phosphate acyltransferase esterifies an acyl-group to the sn-1 position of sn-glycerol 3-phosphate to form 1-acyl-sn-glycerol 3-phosphate (lysophosphatidic acid or LPA). Third, the enzyme 1-acyl-sn-glycerol-3-phosphate acyltransferase converts LPA into phosphatidic acid (PA or 1,2-diacyl-sn-glycerol 3-phosphate) by esterifying an acyl-group to the sn-2 position of the glycerol backbone. PA is then transferred to the inner mitochondrial membrane to continue cardiolipin synthesis. Fourth, magnesium-dependent phosphatidate cytidylyltransferase catalyzes the conversion of PA into CDP-diacylglycerol. Fifth, CDP-diacylglycerol--glycerol-3-phosphate 3-phosphatidyltransferase synthesizes phosphatidylglycerophosphate (PGP). Sixth, phosphatidylglycerophosphatase and protein-tyrosine phosphatase dephosphorylates PGP to form phosphatidylglycerol (PG). Last, cardiolipin synthase catalyzes the synthesis of cardiolipin by transferring a phosphatidyl group from a second CDP-diacylglycerol to PG. It requires a divalent metal cation cofactor. Newly synthesized cardiolipins undergo remodeling, a process carried out by the enzyme tafazzin. A mutated tafazzin gene disrupts this post-synthetic remodeling and causes Barth syndrome (BTHS), an X-linked human disease (PMID: 16973164). BTHS patients seem to lack acyl specificity and consequently, many potential cardiolipin species can exist (PMID: 16226238).

Reactions:
1. NADH + Dihydroxyacetone phosphate + Hydrogen Ion => NAD + Glycerol 3-phosphate; catalysed by Glycerol-3-phosphate dehydrogenase [NAD(+)], cytoplasmic (GPD1)
2. Isotridecanoyl-CoA + Glycerol 3-phosphate => Coenzyme A + LPA(i-13:0/0:0); catalysed by Glycerol-3-phosphate acyltransferase 1, mitochondrial (GPAM)
3. LPA(i-13:0/0:0) + Anteisopentadecanoyl-CoA => Coenzyme A + PA(i-13:0/a-15:0); catalysed by 1-acyl-sn-glycerol-3-phosphate acyltransferase epsilon (AGPAT5)
4. Cytidine triphosphate + PA(i-13:0/a-15:0) => CDP-DG(i-13:0/a-15:0) + Pyrophosphate; catalysed by Phosphatidate cytidylyltransferase 2 (CDS2); EC 2.7.7.41
5. CDP-DG(i-13:0/a-15:0) + Glycerol 3-phosphate => PGP(i-13:0/a-15:0) + Cytidine monophosphate; catalysed by CDP-diacylglycerol--glycerol-3-phosphate 3-phosphatidyltransferase, mitochondrial (PGS1); EC 2.7.8.5
6. PGP(i-13:0/a-15:0) + Water => PG(i-13:0/a-15:0) + Phosphate; catalysed by Phosphatidylglycerophosphatase and protein-tyrosine phosphatase 1 (PTPMT1)
7. CDP-DG(i-16:0/i-15:0) + PG(i-13:0/a-15:0) => Cytidine monophosphate + CL(i-13:0/a-15:0/i-16:0/i-15:0); catalysed by Cardiolipin synthase (CRLS1)

Linked pathways:
Glycolysis via Dihydroxyacetone phosphate

Proteins:
Phosphatidate cytidylyltransferase 2 (CDS2, O95674); Cardiolipin synthase (CRLS1, Q9UJA2); CDP-diacylglycerol--glycerol-3-phosphate 3-phosphatidyltransferase, mitochondrial (PGS1, Q32NB8); Glycerol-3-phosphate acyltransferase 1, mitochondrial (GPAM, Q9HCL2); Glycerol-3-phosphate dehydrogenase [NAD(+)], cytoplasmic (GPD1, P21695); Phosphatidylglycerophosphatase and protein-tyrosine phosphatase 1 (PTPMT1, Q8WUK0); 1-acyl-sn-glycerol-3-phosphate acyltransferase epsilon (AGPAT5, Q9NUQ2)

Metabolites:
Anteisopentadecanoyl-CoA; CDP-DG(i-13:0/a-15:0); CDP-DG(i-16:0/i-15:0); CL(i-13:0/a-15:0/i-16:0/i-15:0); Coenzyme A; Cytidine monophosphate; Cytidine triphosphate; Dihydroxyacetone phosphate; Glycerol 3-phosphate; Hydrogen Ion; Isotridecanoyl-CoA; LPA(i-13:0/0:0); NAD; NADH; PA(i-13:0/a-15:0); PG(i-13:0/a-15:0); PGP(i-13:0/a-15:0); Phosphate; Pyrophosphate; Water

References:
PMID 16678169, PMID 21173190, PMID 22409430, PMID 18238778, PMID 16460752, PMID 24549054, PMID 7772607, PMID 14702039, PMID 17974005